The Consensus Genome-Scale Metabolic Model of Yeast (hongzhonglu/digital_cell_course): Transport [c, m]
Organism: Saccharomyces cerevisiae S288C
131 reactions and 37 genes.

- 3-hexaprenyl-4,5-dihydroxybenzoic acid [cytoplasm] <-> 3-hexaprenyl-4,5-dihydroxybenzoic acid [mitochondrion]. 3-hexaprenyl-4,5-dihydroxybenzoate transport, no gene assigned. PMID 11583838.
- ADP [cytoplasm] + ATP [mitochondrion] <-> ADP [mitochondrion] + ATP [cytoplasm]. ADP/ATP transporter, encoded by PET9 or AAC3 or AAC1. PMID 22672422, 7003152, 14998997.
- L-aspartate [mitochondrion] + L-glutamate [cytoplasm] -> L-aspartate [cytoplasm] + L-glutamate [mitochondrion]. aspartate-glutamate transporter, encoded by AGC1. PMID 14622413.
- (R)-carnitine [mitochondrion] + O-acetylcarnitine [cytoplasm] -> (R)-carnitine [cytoplasm] + O-acetylcarnitine [mitochondrion]. carnithine-acetylcarnithine carrier, encoded by CRC1.
- CoA [cytoplasm] -> CoA [mitochondrion]. coenzyme A transport, encoded by LEU5. PMID 11158296.
- CMP [mitochondrion] + CTP [cytoplasm] + H+ [cytoplasm] -> CMP [cytoplasm] + CTP [mitochondrion] + H+ [mitochondrion]. CTP transport, encoded by RIM2. PMID 16844075.
- CMP [mitochondrion] + CTP [cytoplasm] + 2 H+ [cytoplasm] -> CMP [cytoplasm] + CTP [mitochondrion] + 2 H+ [mitochondrion]. CTP/CMP antiport, encoded by RIM2. PMID 16194150.
- (R)-lactate [cytoplasm] + H+ [cytoplasm] -> (R)-lactate [mitochondrion] + H+ [mitochondrion]. D-lactate transport, no gene assigned. PMID 14871487.
- (R)-lactate [cytoplasm] + pyruvate [mitochondrion] <-> (R)-lactate [mitochondrion] + pyruvate [cytoplasm]. D-lactate/pyruvate antiport, no gene assigned. PMID 14871487.
- H+ [cytoplasm] + pyruvate [cytoplasm] -> H+ [mitochondrion] + pyruvate [mitochondrion]. pyruvate transport, encoded by (MPC1 and MPC3) or (MPC1 and MPC2). PMID 22628558.
- FADH2 [mitochondrion] -> FADH2 [cytoplasm]. fadH2 transport, encoded by FLX1. PMID 8631763.
- GDP [mitochondrion] + GTP [cytoplasm] + H+ [cytoplasm] -> GDP [cytoplasm] + GTP [mitochondrion] + H+ [mitochondrion]. GTP/GDP translocase, encoded by GGC1. PMID 14998997.
- iron(2+) [cytoplasm] -> iron(2+) [mitochondrion]. iron (II) transport, encoded by MRS3 or MRS4. PMID 9660806.
- isopentenyl diphosphate [cytoplasm] <-> isopentenyl diphosphate [mitochondrion]. isopentenyl diphosphate transport, no gene assigned. PMID 11583838.
- L-glutamate [cytoplasm] -> L-glutamate [mitochondrion]. L-glutamate transport, encoded by AGC1. PMID 14622413.
- (S)-lactate [cytoplasm] <-> (S)-lactate [mitochondrion]. L-lactate transport, encoded by JEN1. PMID 17761666.
- NAD [cytoplasm] -> NAD [mitochondrion]. NAD transport, encoded by YEA6 or YIA6. PMID 16291748, 9169870.
- dAMP [mitochondrion] + NAD [cytoplasm] -> dAMP [cytoplasm] + NAD [mitochondrion]. NAD transport, encoded by YIA6. PMID 16291748.
- AMP [mitochondrion] + NAD [cytoplasm] -> AMP [cytoplasm] + NAD [mitochondrion]. NAD transport, encoded by YIA6. PMID 16291748.
- dGMP [mitochondrion] + NAD [cytoplasm] -> dGMP [cytoplasm] + NAD [mitochondrion]. NAD transport, encoded by YIA6. PMID 16291748.
- H+ [cytoplasm] + ornithine [mitochondrion] -> H+ [mitochondrion] + ornithine [cytoplasm]. ornithine transport, encoded by ORT1. PMID 10428783.
- H+ [cytoplasm] + oxaloacetate [cytoplasm] -> H+ [mitochondrion] + oxaloacetate [mitochondrion]. oxaloacetate transport, encoded by OAC1.
- pentaprenyl diphosphate [cytoplasm] <-> pentaprenyl diphosphate [mitochondrion]. pentaprenyl diphosphate transport, no gene assigned. PMID 11583838.
- H+ [cytoplasm] + phosphate [cytoplasm] -> H+ [mitochondrion] + phosphate [mitochondrion]. phosphate transport, encoded by PIC2 or MIR1.
- S-adenosyl-L-methionine [cytoplasm] <-> S-adenosyl-L-methionine [mitochondrion]. S-adenosyl-L-methionine transport, encoded by PET8. PMID 14609944.
- phosphate [mitochondrion] + succinate [cytoplasm] -> phosphate [cytoplasm] + succinate [mitochondrion]. succinate transport, encoded by DIC1.
- fumarate [mitochondrion] + succinate [cytoplasm] -> fumarate [cytoplasm] + succinate [mitochondrion]. succinate-fumarate transport, encoded by SFC1. PMID 9395087.
- TDP [cytoplasm] -> TDP [mitochondrion]. thiamine diphosphate transport, encoded by TPC1. PMID 12411483.
- FMN [mitochondrion] + H+ [cytoplasm] + UMP [mitochondrion] + UTP [cytoplasm] -> FMN [cytoplasm] + H+ [mitochondrion] + UMP [cytoplasm] + UTP [mitochondrion]. UTP transport, encoded by RIM2. PMID 16844075.
- 2 H+ [cytoplasm] + UMP [mitochondrion] + UTP [cytoplasm] -> 2 H+ [mitochondrion] + UMP [cytoplasm] + UTP [mitochondrion]. UTP/UMP antiport, encoded by RIM2. PMID 16194150.
- 7-phospho-2-dehydro-3-deoxy-D-arabino-heptonic acid [cytoplasm] <-> 7-phospho-2-dehydro-3-deoxy-D-arabino-heptonic acid [mitochondrion]. 2-dehydro-3-deoxy-D-arabino-heptonate7-phohsphate transport, no gene assigned.
- 2-dehydropantoate [cytoplasm] <-> 2-dehydropantoate [mitochondrion]. 2-dehydropantoate transport, no gene assigned.
- 2-isopropylmalate [cytoplasm] <-> 2-isopropylmalate [mitochondrion]. 2-isopropylmalate transport, encoded by OAC1.
- 2-methylbutanol [cytoplasm] <-> 2-methylbutanol [mitochondrion]. 2-methyl-1-butanol transport, no gene assigned.
- 2-methylbutanal [cytoplasm] <-> 2-methylbutanal [mitochondrion]. 2-methylbutanal transport, no gene assigned.
- isobutyraldehyde [cytoplasm] <-> isobutyraldehyde [mitochondrion]. 2-methylpropanal transport, no gene assigned.
- 2-oxobutanoate [cytoplasm] <-> 2-oxobutanoate [mitochondrion]. 2-oxobutanoate transporter, encoded by AQR1 or JEN1.
- 2-phenylethanol [mitochondrion] <-> 2-phenylethanol [cytoplasm]. 2-phenylethanol transport, no gene assigned.
- (2S)-2-isopropyl-3-oxosuccinate [cytoplasm] <-> (2S)-2-isopropyl-3-oxosuccinate [mitochondrion]. 3-carboxy-4-methyl-2-oxopentanoate transport, no gene assigned.
- (S)-3-methyl-2-oxopentanoate [cytoplasm] <-> (S)-3-methyl-2-oxopentanoate [mitochondrion]. 3-methyl-2-oxopentanoate transport, no gene assigned.
- 3-methylbutanal [cytoplasm] <-> 3-methylbutanal [mitochondrion]. 3-methylbutanal transport, no gene assigned. MetaNetX ID curated (PR #220)
- 3-hexaprenyl-4-hydroxybenzoic acid [cytoplasm] <-> 3-hexaprenyl-4-hydroxybenzoic acid [mitochondrion]. 3-octaprenyl-4-hydroxybenzoate transport, no gene assigned.
- 4-aminobenzoate [cytoplasm] <-> 4-aminobenzoate [mitochondrion]. 4-aminobenzoate transport, no gene assigned.
- 4-aminobutanal [cytoplasm] <-> 4-aminobutanal [mitochondrion]. 4-aminobutanal transport, no gene assigned.
- gamma-aminobutyrate [cytoplasm] <-> gamma-aminobutyrate [mitochondrion]. 4-aminobutyrate transport, no gene assigned.
- 4-hydroxy-2-oxoglutarate [cytoplasm] <-> 4-hydroxy-2-oxoglutarate [mitochondrion]. 4-hydroxy-2-oxoglutarate transport, no gene assigned.
- 4-hydroxybenzoate [cytoplasm] <-> 4-hydroxybenzoate [mitochondrion]. 4-hydroxybenzoate transport, no gene assigned.
- 5-aminolevulinate [cytoplasm] <-> 5-aminolevulinate [mitochondrion]. 5-aminolevulinate transport, no gene assigned.
- acetaldehyde [mitochondrion] <-> acetaldehyde [cytoplasm]. acetaldehyde transport, no gene assigned.
- adenine [cytoplasm] <-> adenine [mitochondrion]. adenine transport, no gene assigned.
- adenosine 3',5'-bismonophosphate [cytoplasm] <-> adenosine 3',5'-bismonophosphate [mitochondrion]. adenosine 3',5'-bisphosphate transport, encoded by MRX21.
- H+ [cytoplasm] + L-arginine [cytoplasm] -> H+ [mitochondrion] + L-arginine [mitochondrion]. arginine transport, encoded by RTC2. PMID 9874237.
- L-asparagine [cytoplasm] -> L-asparagine [mitochondrion]. asparagine transport, encoded by GNP1.
- CO2 [cytoplasm] <-> CO2 [mitochondrion]. CO2 transport, no gene assigned.
- D-erythrose 4-phosphate [cytoplasm] <-> D-erythrose 4-phosphate [mitochondrion]. D-erythrose 4-phosphate transport, no gene assigned.
- 7,8-dihydroneopterin [cytoplasm] <-> 7,8-dihydroneopterin [mitochondrion]. dhnpt transport, no gene assigned.
- dihydrofolic acid [cytoplasm] <-> dihydrofolic acid [mitochondrion]. dihydrofolate transport, no gene assigned.
- 7,8-dihydropteroate [cytoplasm] <-> 7,8-dihydropteroate [mitochondrion]. dihydropteroate transport, no gene assigned. MetaNetX ID curated (PR #220)
- dihydroxyacetone phosphate [mitochondrion] <-> dihydroxyacetone phosphate [cytoplasm]. dihydroxyacetone phosphate transport, no gene assigned. PMID 22672422.
- ethanol [cytoplasm] <-> ethanol [mitochondrion]. ethanol transport, mitochondrial, no gene assigned.
- farnesyl diphosphate [cytoplasm] <-> farnesyl diphosphate [mitochondrion]. farnesyl diphosphate transport, no gene assigned.
- formate [mitochondrion] -> formate [cytoplasm]. formate transport, no gene assigned.
- glycerol 3-phosphate [cytoplasm] <-> glycerol 3-phosphate [mitochondrion]. glycerol-3-phosphate shuttle, no gene assigned. PMID 22672422.
- L-glycine [cytoplasm] <-> L-glycine [mitochondrion]. glycine transport, encoded by YMC1.
- glycolaldehyde [cytoplasm] <-> glycolaldehyde [mitochondrion]. glycoaldehyde transport, no gene assigned.
- guanine [cytoplasm] <-> guanine [mitochondrion]. guanine transport, no gene assigned.
- guanosine [cytoplasm] -> guanosine [mitochondrion]. guanosine transport, no gene assigned.
- L-histidine [cytoplasm] -> L-histidine [mitochondrion]. L-histidine transport, mitochondrial, encoded by RTC2.
- 3-hydroxy-3-methylglutaryl-CoA [cytoplasm] <-> 3-hydroxy-3-methylglutaryl-CoA [mitochondrion]. hydroxymethylglutaryl-CoA transport, no gene assigned.
- indol-3-ylacetaldehyde [cytoplasm] <-> indol-3-ylacetaldehyde [mitochondrion]. indole-3-acetaldehyde transport, no gene assigned.
- indole-3-acetate [cytoplasm] <-> indole-3-acetate [mitochondrion]. indole-3-acetate transport, no gene assigned.
- isoamylol [cytoplasm] <-> isoamylol [mitochondrion]. isoamyl alcohol transport, no gene assigned.
- isobutanol [cytoplasm] <-> isobutanol [mitochondrion]. isobutyl alcohol transport, no gene assigned.
- L-alanine [mitochondrion] -> L-alanine [cytoplasm]. L-alanine transport, no gene assigned.
- (R)-carnitine [mitochondrion] -> (R)-carnitine [cytoplasm]. L-carnitine transport, encoded by CRC1.
- erythro-4-hydroxy-L-glutamic acid [cytoplasm] <-> erythro-4-hydroxy-L-glutamic acid [mitochondrion]. L-erythro-4-hydroxyglutamate transport, no gene assigned.
- L-isoleucine [mitochondrion] -> L-isoleucine [cytoplasm]. L-isoleucine transport, no gene assigned.
- L-proline [cytoplasm] <-> L-proline [mitochondrion]. L-proline transport, no gene assigned.
- L-lysine [cytoplasm] -> L-lysine [mitochondrion]. lysine transport, encoded by RTC2.
- L-methionine [mitochondrion] -> L-methionine [cytoplasm]. methionine transport, encoded by GNP1.
- ammonium [cytoplasm] <-> ammonium [mitochondrion]. NH3 transport, no gene assigned.
- O-acetylcarnitine [cytoplasm] -> O-acetylcarnitine [mitochondrion]. O-acetylcarnintine transport into mitochondria, encoded by CRC1.
- oxygen [cytoplasm] <-> oxygen [mitochondrion]. O2 transport, no gene assigned.
- pantetheine 4'-phosphate [cytoplasm] <-> pantetheine 4'-phosphate [mitochondrion]. panthetheine 4'-phosphate transport, no gene assigned.
- phenylacetaldehyde [cytoplasm] <-> phenylacetaldehyde [mitochondrion]. phenylacetaldehyde transport, no gene assigned.
- L-phenylalanine [cytoplasm] -> L-phenylalanine [mitochondrion]. phenylalanine transport, no gene assigned.
- protoporphyrinogen [cytoplasm] <-> protoporphyrinogen [mitochondrion]. protoporphyrinogen IX transport, no gene assigned.
- PRPP [cytoplasm] <-> PRPP [mitochondrion]. PRPP transport, no gene assigned.
- diphosphate [cytoplasm] <-> diphosphate [mitochondrion]. pyrophosphate transport, no gene assigned.
- quinolinate [cytoplasm] <-> quinolinate [mitochondrion]. quinolinate transport, no gene assigned.
- riboflavin [cytoplasm] -> riboflavin [mitochondrion]. riboflavin transport, no gene assigned.
- S-adenosyl-L-homocysteine [cytoplasm] <-> S-adenosyl-L-homocysteine [mitochondrion]. S-adenosyl-L-homocysteine transport, no gene assigned.
- L-serine [cytoplasm] <-> L-serine [mitochondrion]. serine transport, encoded by GNP1.
- L-threonine [cytoplasm] -> L-threonine [mitochondrion]. threonine transport, encoded by GNP1.
- L-tryptophan [cytoplasm] -> L-tryptophan [mitochondrion]. tryptophan transport, no gene assigned.
- tryptophol [cytoplasm] <-> tryptophol [mitochondrion]. tryptophol transport, no gene assigned.
- L-tyrosine [cytoplasm] -> L-tyrosine [mitochondrion]. tyrosine transport, no gene assigned.
- L-valine [cytoplasm] <-> L-valine [mitochondrion]. valine transport, no gene assigned.
- H2O [cytoplasm] <-> H2O [mitochondrion]. water diffusion, no gene assigned.
- H+ [cytoplasm] -> H+ [mitochondrion]. proton leak, no gene assigned. PMID 22672422.
- heme a [mitochondrion] <-> heme a [cytoplasm]. heme a transport, no gene assigned.
- Mg(2+) [cytoplasm] <-> Mg(2+) [mitochondrion]. Magnesium transporter MRS2, mitochondrial (RNA-splicing protein MRS2), encoded by MRS2 or MFM1. added after new annotation (PR #142)
- ATP [mitochondrion] + H2O [mitochondrion] + porphyrin [mitochondrion] <-> ADP [mitochondrion] + H+ [mitochondrion] + phosphate [mitochondrion] + porphyrin [cytoplasm]. Iron-sulfur clusters transporter ATM1, mitochondrial, encoded by ATM1. added after new annotation (PR #142)
- N-acetyl-L-glutamate [cytoplasm] <-> N-acetyl-L-glutamate [mitochondrion]. N-acetyl-L-glutamate transport, no gene assigned. added after the Biolog update (PR #149); N-acetyl-L-glutamate_N Source
- H+ [cytoplasm] + nicotinate [cytoplasm] <-> H+ [mitochondrion] + nicotinate [mitochondrion]. nicotinate transport, no gene assigned. added after Gapfilling (PR #185); seed:rxn12806; unknown transporter
- ATP [cytoplasm] + H2O [cytoplasm] + propionyl-CoA [cytoplasm] -> ADP [mitochondrion] + H+ [mitochondrion] + phosphate [mitochondrion] + propionyl-CoA [mitochondrion]. propionyl-CoA transport, no gene assigned. added after Gapfilling (PR #185); unknown transporter
- oleate [cytoplasm] <-> oleate [mitochondrion]. oleate transport, no gene assigned. added after Gapfilling (PR #185); rhea:33655; unknown transporter
- L-glutamine [cytoplasm] <-> L-glutamine [mitochondrion]. L-glutamine transport, no gene assigned. added after Gapfilling (PR #185); seed:rxn08625; unknown transporter
- O-acetyl-L-serine [cytoplasm] <-> O-acetyl-L-serine [mitochondrion]. O-acetyl-L-serine transport, no gene assigned. added after Gapfilling (PR #185); rhea:29659;unknown transporter
- hydrogen sulfide [cytoplasm] <-> hydrogen sulfide [mitochondrion]. hydrogen sulfide transport, no gene assigned. added after Gapfilling (PR #185); seed:rxn08689; unknown transporter
- H+ [cytoplasm] + L-cysteinylglycine [cytoplasm] <-> H+ [mitochondrion] + L-cysteinylglycine [mitochondrion]. L-cysteinylglycine transport, no gene assigned. added after Gapfilling (PR #185); seed:rxn05529; unknown transporter
- thiosulfate [cytoplasm] <-> thiosulfate [mitochondrion]. thiosulfate transport, no gene assigned. added after Gapfilling (PR #185); rhea:32807; unknown transporter
- sulphite [cytoplasm] <-> sulphite [mitochondrion]. sulphite transport, no gene assigned. added after Gapfilling (PR #185); seed:rxn09260; unknown transporter
- ethyl hexanoate [mitochondrion] <-> ethyl hexanoate [cytoplasm]. ethyl hexanoate transport, mitochondrial, no gene assigned. added for FA ester pathways (PR #190)
- ethyl octanoate [mitochondrion] <-> ethyl octanoate [cytoplasm]. ethyl octanoate transport, mitochondrial, no gene assigned. added for FA ester pathways (PR #190)
- ethyl butanoate [mitochondrion] <-> ethyl butanoate [cytoplasm]. ethyl butanoate transport, mitochondrial, no gene assigned. added for FA ester pathways (PR #190)
- hexyl acetate [mitochondrion] -> hexyl acetate [cytoplasm]. hexyl acetate transport, mitochondrial, no gene assigned. added for FA ester pathways (PR #190)
- ethyl decanoate [mitochondrion] -> ethyl decanoate [cytoplasm]. ethyl decanoate transport, mitochondrial, no gene assigned. added for FA ester pathways (PR #190)
- ethyl acetate [mitochondrion] -> ethyl acetate [cytoplasm]. ethyl acetate transport, mitochondrial, no gene assigned. added for FA ester pathways (PR #190)
- propanol [mitochondrion] <-> propanol [cytoplasm]. 1-propyl alcohol transport, mitochondrial, no gene assigned. added for FA ester pathways (PR #190)
- methionol [mitochondrion] <-> methionol [cytoplasm]. methionol transport, mitochondrial, no gene assigned. added for FA ester pathways (PR #190)
- tyrosol [mitochondrion] <-> tyrosol [cytoplasm]. tyrosol transport, mitochondrial, no gene assigned. added for FA ester pathways (PR #190)
- ethyl propionate [mitochondrion] <-> ethyl propionate [cytoplasm]. ethyl propionate transport, mitochondrial, no gene assigned. added for FA ester pathways (PR #190)
- H+ [cytoplasm] + polyphosphate [cytoplasm] <-> H+ [mitochondrion] + polyphosphate [mitochondrion]. polyphosphate transport, c-m, no gene assigned. Volatile esters and polyphosphate curation (PR #337)
- 2-oxoadipic acid [mitochondrion] + 2-oxoglutarate [cytoplasm] <-> 2-oxoadipic acid [cytoplasm] + 2-oxoglutarate [mitochondrion]. 2-oxoadipate and 2-oxoglutarate transport, encoded by ODC2 or ODC1. PMID 16844075, 11013234.
- 2-oxoglutarate [cytoplasm] + citrate [mitochondrion] <-> 2-oxoglutarate [mitochondrion] + citrate [cytoplasm]. AKG transporter, mitochonrial, encoded by YHM2. PMID 20371607.
- (S)-malate [cytoplasm] + 2-oxoglutarate [mitochondrion] -> (S)-malate [mitochondrion] + 2-oxoglutarate [cytoplasm]. oxoglutarate/malate exchange, encoded by ODC2 or ODC1. PMID 16844075.
- (S)-malate [mitochondrion] + citrate [cytoplasm] <-> (S)-malate [cytoplasm] + citrate [mitochondrion]. citrate transport, encoded by CTP1.
- (S)-malate [cytoplasm] + phosphate [mitochondrion] -> (S)-malate [mitochondrion] + phosphate [cytoplasm]. malate transport, encoded by DIC1.
- citrate [cytoplasm] + phosphoenolpyruvate [mitochondrion] <-> citrate [mitochondrion] + phosphoenolpyruvate [cytoplasm]. citrate transport, encoded by CTP1.
- citrate [cytoplasm] + isocitrate [mitochondrion] <-> citrate [mitochondrion] + isocitrate [cytoplasm]. citrate transport, encoded by CTP1.

Genes: ODC2, ODC1, PET9, AAC3, AAC1, YHM2, AGC1, CRC1, CTP1, LEU5, RIM2, FLX1, GGC1, MRS3, MRS4, JEN1, DIC1, YEA6, YIA6, ORT1, OAC1, PIC2, MIR1, PET8, SFC1, TPC1, AQR1, MRX21, RTC2, GNP1, YMC1, MPC1, MPC3, MPC2, MRS2, MFM1, ATM1